Fructose and mannose metabolism in an organism or community that the file does not name
Subsystem of SRR9220794.asm1 (Gibbons-Lab/2021_microbiome_course_data), a genome-scale metabolic model of an organism or community that the file does not name. It holds 8 reactions and 15 genes.
The model file names no subsystems; reactions are grouped by the subsystem or pathway that their identifiers have in BiGG, VMH, KEGG or MetaCyc, so a group may be only a fragment of its pathway.

reaction | equation | compartment | EC | gene rule | PMID
A6PAG | ATP + D-Galactose -> ADP + D-Galactose 6-phosphate + H+ | cytosol | - | k141_245_26 | -
CD6P | CTP + D-Fructose 6-phosphate -> CDP + D-Fructose 1,6-bisphosphate + H+ | cytosol | - | k141_4_18 | -
D Fructose 1 phosphate D glyceraldehyde 3 phosphate lyase | D-Fructose 1-phosphate <-> Dihydroxyacetone phosphate + D-Glyceraldehyde | cytosol | 4.1.2.13 | k141_110_41 or k141_157_13 or k141_229_3 or k141_241_3 or k141_302_7 | -
ID6P | D-Fructose 6-phosphate + ITP -> D-Fructose 1,6-bisphosphate + H+ + IDP | cytosol | - | k141_4_18 | -
Mannose 1 phosphate guanylyltransferase | GTP + H+ + D-Mannose 1-phosphate -> GDP-D-mannose + Diphosphate | cytosol | 2.7.7.13 | k141_196_89 or k141_198_44 or k141_198_54 | -
L-rhamnose transport via proton symport | H+ [extracellular space] + L-Rhamnose [extracellular space] -> H+ [cytosol] + L-Rhamnose [cytosol] | several | - | k141_61_83 | -
D sorbitol dehydrogenase  D fructose producing | NAD+ + D-Sorbitol -> D-Fructose + H+ + NADH | cytosol | 1.1.1.14, 1.1.1.15 | k141_24_13 or k141_302_47 or k141_61_82 or k141_61_84 | -
UTP:D-fructose-6-phosphate 1-phosphotransferase EC:2.7.1.11 | D-Fructose 6-phosphate + UTP -> D-Fructose 1,6-bisphosphate + H+ + UDP | cytosol | - | k141_4_18 | -